A KEGG organism pathway
Organism: Pseudoalteromonas sp. CuT4-3 (Prokaryotes > Bacteria > other Gammaproteobacteria > Pseudoalteromonas)
The steps and any description are KEGG's general ones. This genome's genes are matched to them by orthology.
Only part of this genome's gene assignments is listed here.

Reactions:
* L-Methionine => S-Adenosyl-L-methionine. Orthophosphate + Diphosphate + S-Adenosyl-L-methionine <=> ATP + L-Methionine + H2O (R00177, EC 2.5.1.6). Catalysed by S-adenosylmethionine synthetase: metK (VOI46_12710).
* Tetrahydrofolate <=> 5,10-Methylenetetrahydrofolate. [Protein]-S8-aminomethyldihydrolipoyllysine + Tetrahydrofolate <=> Dihydrolipoylprotein + 5,10-Methylenetetrahydrofolate + Ammonia (R04125, EC 2.1.2.10). Catalysed by glycine cleavage system T protein (aminomethyltransferase): gcvT (VOI46_13585).
* 5,10-Methenyltetrahydrofolate => Folinic acid. Folinic acid <=> 5,10-Methenyltetrahydrofolate + H2O (R02300, EC 2.1.2.10). Catalysed by glycine cleavage system T protein (aminomethyltransferase): gcvT.
* 10-Formyltetrahydrofolate => Tetrahydrofolate. 10-Formyltetrahydrofolate + H2O <=> Formate + Tetrahydrofolate (R00944, EC 3.5.1.10). Catalysed by formyltetrahydrofolate deformylase: purU (VOI46_12555).
* 10-Formyltetrahydrofolate <=> Tetrahydrofolate. 10-Formyltetrahydrofolate + 1-(5'-Phosphoribosyl)-5-amino-4-imidazolecarboxamide <=> Tetrahydrofolate + 1-(5'-Phosphoribosyl)-5-formamido-4-imidazolecarboxamide (R04560, EC 2.1.2.3). Catalysed by phosphoribosylaminoimidazolecarboxamide formyltransferase / IMP cyclohydrolase: purH (VOI46_14675).

Other genes on the map:
* lpdA (VOI46_14475): dihydrolipoyl dehydrogenase [K00382; EC 1.8.1.4]

This pathway is One carbon pool by folate - Pseudoalteromonas sp. CuT4-3.
KEGG pathway pscu00670
Class: Metabolism > Metabolism of cofactors and vitamins
